KBase model GCF_000785495.1: Ubiquinone and other terpenoid-quinone biosynthesis
Organism: Pimelobacter simplex
16 reactions and 15 genes.
The model file names no subsystems; reactions are grouped by the subsystem or pathway that their identifiers have in BiGG, VMH, KEGG or MetaCyc, so a group may be only a fragment of its pathway.

- 2-Oxoglutarate + L-Tyrosine ⇌ L-Glutamate + p-hydroxyphenylpyruvate in the cytosol. L-Tyrosine:2-oxoglutarate aminotransferase (EC 2.6.1.1, 2.6.1.5, 2.6.1.57), encoded by (KR76_RS13910 and pdxR [KR76_RS17510] and KR76_RS23175 and yczR [KR76_RS19105] and KR76_RS01650 and KR76_RS07470) or (KR76_RS11460 and KR76_RS17295 and KR76_RS01020).
- O2 + p-hydroxyphenylpyruvate ⇌ CO2 + Homogentisate in the cytosol. 4-Hydroxyphenylpyruvate:oxygen oxidoreductase (hydroxylating,decarboxylating) (EC 1.13.11.27), encoded by hppD [KR76_RS25000].
- S-Adenosyl-L-methionine + 2-Octaprenyl-6-methoxy-1,4-benzoquinone → S-Adenosyl-homocysteine + H+ + 2-Octaprenyl-3-methyl-6-methoxy-1,4-benzoquinone in the cytosol. rxn03397_c0 (EC 2.1.1.201), no gene assigned.
- NADPH + O2 + H+ + 2-Octaprenyl-3-methyl-6-methoxy-1,4-benzoquinone → H2O + NADP + 2-Octaprenyl-3-methyl-5-hydroxy-6-methoxy-1,4-benzoquinone in the cytosol. 2-Octaprenyl-3-methyl-6-methoxy-1,4-benzoquinone ,NADPH2:oxygen oxidoreductase (EC 1.14.13.-), no gene assigned.
- S-Adenosyl-L-methionine + 2-Octaprenyl-3-methyl-5-hydroxy-6-methoxy-1,4-benzoquinone → S-Adenosyl-homocysteine + H+ + Ubiquinone-8 in the cytosol. 3-demethylubiquinone-9 3-o-methyltransferase (EC 2.1.1.64), no gene assigned.
- 4-Hydroxybenzoate + Farnesylfarnesylgeraniol → PPi + H+ + 3-Octaprenyl-4-hydroxybenzoate in the cytosol. all-trans-octaprenyl-diphosphate:4-hydroxybenzoate 3-octaprenyltransferase (EC 2.5.1.-, 2.5.1.39), no gene assigned.
- H+ + 3-Octaprenyl-4-hydroxybenzoate → CO2 + 2-Octaprenylphenol in the cytosol. 3-octaprenyl-4-hydroxybenzoate carboxy-lyase (EC 4.1.1.-), no gene assigned.
- NADPH + O2 + H+ + 2-Octaprenylphenol → H2O + NADP + 2-Octaprenyl-6-hydroxyphenol in the cytosol. rxn03394 (EC 1.14.13.-), encoded by KR76_RS26550.
- S-Adenosyl-L-methionine + 2-Octaprenyl-6-hydroxyphenol → S-Adenosyl-homocysteine + H+ + 2-Octaprenyl-6-methoxyphenol in the cytosol. S-adenosyl-L-methionine:3-(all-trans-octaprenyl)benzene-1,2-diol 2-O-methyltransferase (EC 2.1.1.222), no gene assigned.
- Chorismate → Isochorismate in the cytosol. Chorismate hydroxymutase (EC 5.4.4.2, 5.4.99.6), no gene assigned.
- 2-Oxoglutarate + H+ + Isochorismate → CO2 + 2-Succinyl-5-enolpyruvyl-6-hydroxy-3-cyclohexene-1-carboxylate in the cytosol. 2-succinyl-5-enolpyruvyl-6-hydroxy-3-cyclohexene-1-carboxylate synthase (EC 2.2.1.9), encoded by menD [KR76_RS03770].
- 2-Succinyl-5-enolpyruvyl-6-hydroxy-3-cyclohexene-1-carboxylate → Pyruvate + SHCHC in the cytosol. 2-succinyl-6-hydroxy-2,4-cyclohexadiene-1-carboxylate synthase (EC 4.2.99.20), no gene assigned.
- SHCHC → H2O + Succinylbenzoate in the cytosol. (1R,6R)-6-hydroxy-2-succinylcyclohexa-2,4-diene-1-carboxylate hydrolyase (2-succinylbenzoate-forming) (EC 4.2.1.113), encoded by KR76_RS03765.
- ATP + CoA + Succinylbenzoate → PPi + AMP + H+ + Succinylbenzoyl-CoA in the cytosol. O-Succinylbenzoate:CoA ligase (AMP-forming) (EC 6.2.1.26), encoded by KR76_RS03760.
- Succinylbenzoyl-CoA → CoA + 1-4-Dihydroxy-2-naphthoate in the cytosol. O-Succinylbenzoyl-CoA 1,4-dihydroxy-2-naphthoate-lyase (EC 4.1.3.36), encoded by KR76_RS02815.
- H+ + Succinylbenzoyl-CoA → H2O + 1,4-Dihydroxy-2-naphthoyl-CoA in the cytosol. 4-(2-carboxyphenyl)-4-oxobutanoyl-CoA dehydratase (cyclizing) (EC 4.1.3.36), encoded by KR76_RS02815.

Genes: KR76_RS02815, KR76_RS13910, pdxR, KR76_RS23175, yczR, KR76_RS01650, KR76_RS07470, KR76_RS11460, KR76_RS17295, KR76_RS01020, hppD, menD, KR76_RS26550, KR76_RS03760, KR76_RS03765